One subsystem of 1354.41 (emmamglass/PATHGENN), a genome-scale metabolic model of Enterococcus hirae: 20 reactions and 28 genes.
The model file names no subsystems; reactions are grouped by the subsystem or pathway that their identifiers have in BiGG, VMH, KEGG or MetaCyc, so a group may be only a fragment of its pathway.
The model names genes by KEGG entries, such as sera:Ser39006_001455. These are probably homologs, not this organism's own genes.

1. Ribokinase, EC 2.7.1.15
   D-Ribose + ATP ⇌ ribose-5-phosphate + ADP + H+  (cytosol)
   Genes: sera:Ser39006_001455 or ehr:EHR_02125 or pvl:AOB99_08105 or mbj:KQ51_01759 or phau:PH4a_17015

2. 5-phosphoribose isomerase, EC 5.3.1.6
   ribose-5-phosphate ⇌ D-Ribulose5-phosphate  (cytosol)
   Genes: ehr:EHR_04645

3. Erythrose-4-Phosphate Epimerase, EC 5.1.3.1
   D-Ribulose5-phosphate ⇌ D-Xylulose5-phosphate  (cytosol)
   Genes: ehr:EHR_05710 or cml:BN424_1535

4. Transketolase, EC 2.2.1.1
   D-Xylulose5-phosphate + alpha-D-Ribose 5-phosphate ⇌ Sedoheptulose7-phosphate + Glyceraldehyde3-phosphate  (cytosol)
   Genes: ehr:EHR_12335 or apv:Apar_0129 or ecas:ECBG_01696 or emu:EMQU_2570

5. D-Fructose 6-phosphate:D-glyceraldehyde-3-phosphate glycolaldehyde transferase, EC 2.2.1.1
   D-Xylulose5-phosphate + D-Erythrose4-phosphate ⇌ 6-O-phosphonato-beta-D-fructofuranose + Glyceraldehyde3-phosphate  (cytosol)
   Genes: ehr:EHR_12335 or apv:Apar_0129 or ecas:ECBG_01696 or emu:EMQU_2570

6. 2-Deoxy-D-Ribose-5-Phosphate Acetaldehyde-Lyase (D-Glyceraldehyde-3-Phosphate-Forming), EC 4.1.2.4
   deoxyribose-5-phosphate ⇌ Acetaldehyde + Glyceraldehyde3-phosphate  (cytosol)
   Genes: ehr:EHR_04700

7. 2-Dehydro-3-Deoxy-D-Gluconate-6-Phosphate D-Glyceraldehyde-3-Phosphate-Lyase, EC 4.1.2.-, 4.1.2.14
   2-Keto-3-deoxy-6-phosphogluconate ⇌ Pyruvate + Glyceraldehyde3-phosphate  (cytosol)
   Genes: str:Sterm_0677

8. D-Arabino-Hex-3-Ulose-6-Phosphate Isomerase, EC 5.3.1.27
   D-arabino-6-Phospho-hex-3-ulose ⇌ 6-O-phosphonato-beta-D-fructofuranose  (cytosol)
   Genes: mcub:MCBB_0119

9. Phosphogluconate Dehydrogenase (Decarboxylating), EC 1.1.1.351, 1.1.1.44
   NADP + 6-Phospho-D-gluconate ⇌ NADPH + CO2 + D-Ribulose5-phosphate  (cytosol)
   Genes: ehr:EHR_13990 or snu:SPNA45_01674

10. 5-phosphoribose pyrophosphorylase, EC 2.7.6.1
   ATP + ribose-5-phosphate ⇌ AMP + H+ + PRPP  (cytosol)
   Genes: ehr:EHR_07080 or ehr:EHR_05625

11. ATP:(R)-glycerate 2-phosphotransferase, EC 2.7.1.-, 2.7.1.165, 2.7.1.31
   Glycerate + ATP ⇌ ADP + H+ + 2-Phospho-D-glycerate  (cytosol)
   Genes: eft:M395_03135

12. ATP:2-dehydro-3-deoxy-D-gluconate 6-phosphotransferase, EC 2.7.1.45
   2-keto-3-deoxygluconate + ATP ⇌ 2-Dehydro-3-deoxy-D-galactonate 6-phosphate + ADP + H+  (cytosol)
   Genes: ehr:EHR_01535

13. Gluconokinase, EC 2.7.1.12
   GLCN + ATP ⇌ 6-Phospho-D-gluconate + ADP + H+  (cytosol)
   Genes: ehr:EHR_05225

14. 6-Phosphogluconolactonase, EC 3.1.1.31
   6-phospho-D-glucono-1-5-lactone + H2O ⇌ H+ + 6-Phospho-D-gluconate  (cytosol)
   Genes: ehr:EHR_02175

15. beta-D-Glucose:NADP+ 1-oxoreductase, EC 1.1.1.119, 1.1.1.47
   NADP + beta-D-Glucose ⇌ Gluconolactone + NADPH + H+  (cytosol)
   Genes: ehr:EHR_10355

16. beta-D-Glucose:NAD+ 1-oxoreductase, EC 1.1.1.118, 1.1.1.47
   NAD + beta-D-Glucose ⇌ NADH + H+ + Gluconolactone  (cytosol)
   Genes: ehr:EHR_10355

17. 6-phosphoglucose dehydrogenase, EC 1.1.1.49
   NADP + beta-D-Glucose 6-phosphate ⇌ NADPH + H+ + 6-phospho-D-glucono-1-5-lactone  (cytosol)
   Genes: ehr:EHR_00325

18. Phosphoglucomutase, EC 5.4.2.2, 5.4.2.7
   Ribose 1-phosphate ⇌ alpha-D-Ribose 5-phosphate  (cytosol)
   Genes: salx:SALLE_v1c03860 or ehr:EHR_04670 or ehr:EHR_08815

19. 2-Deoxy-D-ribose 1-phosphate 1,5-phosphomutase, EC 5.4.2.7
   deoxyribose-1-phosphate ⇌ deoxyribose-5-phosphate  (cytosol)
   Genes: ehr:EHR_04670

20. Deoxyribokinase, EC 2.7.1.15
   deoxyribose-5-phosphate + ADP + H+ ⇌ Thyminose + ATP  (cytosol)
   Genes: sera:Ser39006_001455 or ehr:EHR_02125 or pvl:AOB99_08105 or mbj:KQ51_01759 or phau:PH4a_17015

Subsystem: Pentose phosphate pathway